One subsystem of Hyphomicrobium-nitrativorans (paromita98/RECONSTRUCTION-OF-GENOME-SCALE-METABOLIC-MODEL), a genome-scale metabolic model of Hyphomicrobium nitrativorans: 7 reactions and 5 genes.

- H2O + L-Cysteine -> Pyruvate + H+ + NH3 + H2S in the cytosol. L-Cysteine hydrogen-sulfide-lyase (deaminating; pyruvate-forming) (EC 4.4.1.13, 4.4.1.6, 4.4.1.8), encoded by NC_022997_1_1710627_1709488 or NC_022997_1_2650737_2651879 or NC_022997_1_3012659_3011397 or NC_022997_1_465481_464360.
- H2O + L-Cystine <-> Pyruvate + NH3 + Thiocysteine in the cytosol. L-Cystine L-Cysteine-lyase (deaminating) (EC 4.4.1.13, 4.4.1.6, 4.4.1.8), encoded by NC_022997_1_1710627_1709488 or NC_022997_1_2650737_2651879 or NC_022997_1_3012659_3011397 or NC_022997_1_465481_464360.
- H2O + Cystathionine -> Pyruvate + NH3 + Homocysteine in the cytosol. Cystathionine L-homocysteine-lyase (deaminating) (EC 4.4.1.13, 4.4.1.6, 4.4.1.8), encoded by NC_022997_1_2650689_2651870.
- H2O + Selenocystathionine -> Pyruvate + NH3 + Selenohomocysteine in the cytosol. Selenocystathionine L-homocysteine-lyase (deaminating) (EC 4.4.1.13, 4.4.1.6, 4.4.1.8), encoded by NC_022997_1_2650689_2651870.
- H+ + H2O + S-Alkyl-L-cysteine -> Pyruvate + NH3 + Alkyl thiol in the cytosol. S-Alkyl-L-cysteine alkylthiol-lyase (deaminating) (EC 4.4.1.13, 4.4.1.6, 4.4.1.8), encoded by NC_022997_1_2650689_2651870.
- H+ + H2O + S-Aryl-L-cysteine -> Pyruvate + NH3 + RSH in the cytosol. RS-CH2-CH(NH3+)COO- thiol-lyase (deaminating) (EC 4.4.1.13, 4.4.1.6, 4.4.1.8), encoded by NC_022997_1_2650689_2651870.
- H2O + (2R)-2-azaniumyl-4-{[(2R)-2-azaniumyl-2-carboxylatoethyl]sulfanyl}butanoate -> Pyruvate + NH3 + Homocysteine in the cytosol. L-cystathionine L-homocysteine-lyase (deaminating; pyruvate-forming) (EC 4.4.1.13, 4.4.1.6, 4.4.1.8), encoded by NC_022997_1_2650689_2651870.

Subsystem: glucosinolate biosynthesis from homomethionine